model_Bpertussis_diamond_auto (BioSystemsUM/merlinv4_paper): genome-scale metabolic model of an organism or community that the file does not name
File Bpertussis.xml in the GitHub repository BioSystemsUM/merlinv4_paper.

The model has 1761 reactions, 1656 metabolites and 738 genes. Metabolites by compartment: inside 1455, outside 201.

Subsystems (reactions, genes):
- Metabolic pathways: 751, 510
- Transporters pathway: 369, 112
- Biosynthesis of secondary metabolites: 277, 235
- Drains pathway: 201, 0
- Microbial metabolism in diverse environments: 194, 207
- Reactions with no subsystem: 161, 183
- Spontaneous: 127, 8
- Biosynthesis of cofactors: 111, 96
- Biosynthesis of amino acids: 106, 119
- Carbon metabolism: 69, 104
- Purine metabolism: 61, 37
- Fatty acid metabolism: 60, 28
- Fatty acid biosynthesis: 46, 18
- Pyrimidine metabolism: 36, 21
- 2-Oxocarboxylic acid metabolism: 35, 36
- Cysteine and methionine metabolism: 31, 28
- Arginine and proline metabolism: 29, 26
- Metabolism of xenobiotics by cytochrome P450: 28, 3
- Pyruvate metabolism: 26, 39
- Glycine, serine and threonine metabolism: 26, 32
- Propanoate metabolism: 25, 36
- Tyrosine metabolism: 25, 12
- Folate biosynthesis: 25, 16
- Lipopolysaccharide biosynthesis: 24, 17
- Fatty acid degradation: 24, 15
- Nicotinate and nicotinamide metabolism: 24, 15
- Methane metabolism: 22, 23
- Phenylalanine, tyrosine and tryptophan biosynthesis: 22, 21
- Alanine, aspartate and glutamate metabolism: 21, 30
- Glyoxylate and dicarboxylate metabolism: 21, 34
- Carbon fixation pathways in prokaryotes: 20, 35
- Aminoacyl-tRNA biosynthesis: 19, 21
- Glycerophospholipid metabolism: 19, 10
- Valine, leucine and isoleucine degradation: 18, 23
- Valine, leucine and isoleucine biosynthesis: 18, 18
- Glycolysis / Gluconeogenesis: 17, 27
- Ubiquinone and other terpenoid-quinone biosynthesis: 16, 12
- Butanoate metabolism: 16, 39
- Fatty acid elongation: 16, 8
- Arginine biosynthesis: 16, 33
- Porphyrin and chlorophyll metabolism: 16, 11
- Degradation of aromatic compounds: 15, 31
- Tryptophan metabolism: 15, 18
- Lysine biosynthesis: 14, 11
- Pantothenate and CoA biosynthesis: 14, 20
- One carbon pool by folate: 14, 8
- Aminobenzoate degradation: 13, 17
- Glutathione metabolism: 13, 12
- Biosynthesis of unsaturated fatty acids: 13, 2
- Phenylalanine metabolism: 13, 25
- Carbon fixation in photosynthetic organisms: 13, 15
- Amino sugar and nucleotide sugar metabolism: 12, 12
- Betalain biosynthesis: 12, 0
- Peptidoglycan biosynthesis: 12, 9
- beta-Alanine metabolism: 12, 23
- Histidine metabolism: 12, 16
- Benzoate degradation: 11, 22
- Steroid hormone biosynthesis: 11, 2
- Vitamin B6 metabolism: 11, 5
- Citrate cycle (TCA cycle): 11, 23
- Pentose phosphate pathway: 10, 8
- Drug metabolism - other enzymes: 10, 8
- Thiamine metabolism: 10, 8
- Isoquinoline alkaloid biosynthesis: 10, 4
- Biotin metabolism: 10, 8
- Terpenoid backbone biosynthesis: 10, 9
- Chlorocyclohexane and chlorobenzene degradation: 9, 2
- Limonene and pinene degradation: 9, 11
- Phenazine biosynthesis: 9, 2
- Sulfur metabolism: 9, 10
- Glycerolipid metabolism: 8, 10
- Starch and sucrose metabolism: 8, 7
- alpha-Linolenic acid metabolism: 8, 8
- Selenocompound metabolism: 8, 7
- Toluene degradation: 8, 27
- Lysine degradation: 8, 18
- Phenylpropanoid biosynthesis: 8, 1
- Cyanoamino acid metabolism: 7, 3
- O-Antigen nucleotide sugar biosynthesis: 7, 8
- Indole alkaloid biosynthesis: 7, 0
- Inositol phosphate metabolism: 7, 6
- Nitrogen metabolism: 7, 8
- C5-Branched dibasic acid metabolism: 6, 14
- Ascorbate and aldarate metabolism: 6, 4
- D-Glutamine and D-glutamate metabolism: 6, 13
- Drug metabolism - cytochrome P450: 6, 3
- Pentose and glucuronate interconversions: 5, 7
- Tropane, piperidine and pyridine alkaloid biosynthesis: 5, 6
- Polycyclic aromatic hydrocarbon degradation: 5, 4
- Styrene degradation: 5, 6
- Monobactam biosynthesis: 5, 4
- Chloroalkane and chloroalkene degradation: 5, 4
- Aflatoxin biosynthesis: 4, 2
- Biosynthesis of type II polyketide products: 4, 1
- Xylene degradation: 4, 3
- Streptomycin biosynthesis: 4, 5
- Naphthalene degradation: 4, 1
- Lipoic acid metabolism: 4, 2
- Caprolactam degradation: 4, 8
- Fructose and mannose metabolism: 4, 5
- Polyketide sugar unit biosynthesis: 4, 4
- Riboflavin metabolism: 4, 5
- Monoterpenoid biosynthesis: 3, 1
- Glucosinolate biosynthesis: 3, 1
- Carotenoid biosynthesis: 3, 1
- Steroid degradation: 3, 2
- Tetracycline biosynthesis: 3, 1
- Geraniol degradation: 3, 9
- Taurine and hypotaurine metabolism: 3, 3
- D-Alanine metabolism: 3, 5
- Galactose metabolism: 2, 2
- Primary bile acid biosynthesis: 2, 2
- Biosynthesis of various secondary metabolites - part 3: 2, 2
- Synthesis and degradation of ketone bodies: 2, 4
- Carbapenem biosynthesis: 2, 2
- Atrazine degradation: 2, 3
- Fluorobenzoate degradation: 2, 2
- Non enzymatic: 2, 1
- Novobiocin biosynthesis: 2, 3
- Retinol metabolism: 2, 0
- Acarbose and validamycin biosynthesis: 2, 2
- Ether lipid metabolism: 2, 2
- Insect hormone biosynthesis: 1, 3
- Dioxin degradation: 1, 1
- Arachidonic acid metabolism: 1, 1
- Biosynthesis of various secondary metabolites - part 1: 1, 0
- Benzoxazinoid biosynthesis: 1, 2
- Bisphenol degradation: 1, 1
- Phosphonate and phosphinate metabolism: 1, 1
- Biosynthesis of vancomycin group antibiotics: 1, 1
- Linoleic acid metabolism: 1, 1
- Biosynthesis of various secondary metabolites - part 2: 1, 0
- Prodigiosin biosynthesis: 1, 1
- Biosynthesis of ansamycins: 1, 1
- Nitrotoluene degradation: 1, 0